One subsystem of Male whole body metabolic reconstruction, Harvetta. (Digital-Metabolic-Twin-Centre/gpuGEM), a genome-scale metabolic model of Homo sapiens: 280 reactions and 100 genes (part 38 of 58).

(continued) and NSF and ATP5MC1 and ATP5PD and ATP5PF and ATP5MF and ATP5ME and ATP5PB) or (ATP5MG and NSF and ATP5MC1 and ATP5MF and ATP5PD and ATP5PF and ATP5ME and ATP5PB) or (ATP5MG and NSF and ATP5PD and ATP5PF and ATP5MC2 and ATP5PB and ATP5MF and ATP5ME) or (NSF and ATP5MF and ATP5PB and ATP5PD and ATP5PF and ATP5ME and ATP5MC3 and ATP5MG) or (ATP5MG and ATP5MC2 and NSF and ATP5PD and ATP5MF and ATP5PB and ATP5PF and ATP5ME) or (NSF and ATP5MF and ATP5PB and ATP5PD and ATP5ME and ATP5MC3 and ATP5MG and ATP5PF) or (ATP5MC2 and NSF and ATP5PB and ATP5PD and ATP5ME and ATP5MG and ATP5MF and ATP5PF) or (ATP5MC3 and NSF and ATP5MF and ATP5PB and ATP5PD and ATP5ME and ATP5MG and ATP5PF) or (NSF and ATP5PD and ATP5PF and ATP5ME and ATP5MC3 and ATP5PB and ATP5MG and ATP5MF) or (NSF and ATP5PB and ATP5PF and ATP5PD and ATP5ME and ATP5MC3 and ATP5MG and ATP5MF) or (ATP5MG and NSF and ATP5PD and ATP5MF and ATP5PB and ATP5PF and ATP5MC1 and ATP5ME) or (NSF and ATP5MF and ATP5PB and ATP5PD and ATP5MC1 and ATP5ME and ATP5MG and ATP5PF) or (NSF and ATP5MF and ATP5PB and ATP5PD and ATP5ME and ATP5MG and ATP5PF and ATP5MC3) or (ATP5MG and NSF and ATP5PD and ATP5PF and ATP5MC2 and ATP5MF and ATP5ME and ATP5PB) or (ATP5MG and NSF and ATP5MC1 and ATP5MF and ATP5PB and ATP5PD and ATP5PF and ATP5ME) or (ATP5MG and ATP5MC2 and NSF and ATP5PD and ATP5PF and ATP5MF and ATP5ME and ATP5PB) or (NSF and ATP5PB and ATP5PD and ATP5PF and ATP5ME and ATP5MG and ATP5MC2 and ATP5MF) or (ATP5MG and NSF and ATP5PD and ATP5MF and ATP5PF and ATP5MC2 and ATP5PB and ATP5ME) or (ATP5MC3 and NSF and ATP5PD and ATP5ME and ATP5PB and ATP5MG and ATP5MF and ATP5PF) or (ATP5MG and ATP5MC2 and NSF and ATP5PD and ATP5MF and ATP5PF and ATP5PB and ATP5ME) or (NSF and ATP5PB and ATP5PD and ATP5ME and ATP5MG and ATP5MF and ATP5MC3 and ATP5PF) or (ATP5MC2 and NSF and ATP5PB and ATP5PD and ATP5PF and ATP5ME and ATP5MG and ATP5MF) or (ATP5MG and NSF and ATP5PD and ATP5MF and ATP5PF and ATP5MC3 and ATP5ME and ATP5PB) or (NSF and ATP5PB and ATP5PD and ATP5ME and ATP5MG and ATP5PF and ATP5MC3 and ATP5MF) or (ATP5MG and NSF and ATP5PD and ATP5MF and ATP5PB and ATP5PF and ATP5ME and ATP5MC3) or (ATP5MG and NSF and ATP5PD and ATP5MF and ATP5PB and ATP5PF and ATP5ME and ATP5MC3) or (ATP5MC3 and NSF and ATP5PB and ATP5PD and ATP5ME and ATP5MG and ATP5PF and ATP5MF) or (ATP5MC3 and ATP5MG and NSF and ATP5PD and ATP5MF and ATP5PB and ATP5PF and ATP5ME) or (NSF and ATP5PB and ATP5PD and ATP5MC1 and ATP5ME and ATP5MG and ATP5MF and ATP5PF) or (ATP5MG and NSF and ATP5PD and ATP5MF and ATP5MC3 and ATP5PF and ATP5ME and ATP5PB) or (NSF and ATP5PD and ATP5PF and ATP5ME and ATP5MC3 and ATP5PB and ATP5MG and ATP5MF) or (ATP5MG and NSF and ATP5PD and ATP5MF and ATP5PB and ATP5MC3 and ATP5PF and ATP5ME) or (ATP5MG and NSF and ATP5PD and ATP5PF and ATP5MF and ATP5ME and ATP5MC3 and ATP5PB) or (NSF and ATP5PB and ATP5PD and ATP5ME and ATP5MC3 and ATP5MG and ATP5MF and ATP5PF) or (ATP5MG and ATP5MC2 and NSF and ATP5PD and ATP5PB and ATP5PF and ATP5MF and ATP5ME) or (NSF and ATP5PF and ATP5PB and ATP5PD and ATP5MC1 and ATP5ME and ATP5MG and ATP5MF) or (ATP5MC3 and NSF and ATP5PD and ATP5PF and ATP5ME and ATP5PB and ATP5MG and ATP5MF) or (ATP5MG and ATP5MC2 and NSF and ATP5PD and ATP5MF and ATP5PF and ATP5ME and ATP5PB) or (ATP5MG and NSF and ATP5PD and ATP5PB and ATP5MF and ATP5MC3 and ATP5PF and ATP5ME) or (ATP5MG and NSF and ATP5PD and ATP5MF and ATP5PB and ATP5PF and ATP5MC3 and ATP5ME) or (NSF and ATP5PB and ATP5PD and ATP5PF and ATP5ME and ATP5MG and ATP5MC2 and ATP5MF) or (ATP5MG and NSF and ATP5PD and ATP5PB and ATP5MF and ATP5MC2 and ATP5PF and ATP5ME) or (ATP5MC3 and ATP5MG and NSF and ATP5PD and ATP5MF and ATP5PF and ATP5ME and ATP5PB) or (NSF and ATP5MF and ATP5PD and ATP5ME and ATP5PB and ATP5MG and ATP5MC2 and ATP5PF) or (NSF and ATP5PB and ATP5PD and ATP5PF and ATP5MC1 and ATP5ME and ATP5MG and ATP5MF) or (ATP5MC2 and NSF and ATP5MF and ATP5PB and ATP5PD and ATP5ME and ATP5MG and ATP5PF) or (ATP5MC3 and ATP5MG and NSF and ATP5PD and ATP5PB and ATP5PF and ATP5MF and ATP5ME) or (ATP5MC3 and ATP5MG and NSF and ATP5PD and ATP5MF and ATP5PF and ATP5ME and ATP5PB) or (ATP5MG and NSF and ATP5PD and ATP5PB and ATP5MF and ATP5MC1 and ATP5PF and ATP5ME) or (ATP5MG and NSF and ATP5PD and ATP5MF and ATP5MC2 and ATP5PB and ATP5PF and ATP5ME) or (ATP5MG and NSF and ATP5MC1 and ATP5PD and ATP5PB and ATP5MF and ATP5PF and ATP5ME) or (ATP5MC3 and ATP5MG and NSF and ATP5PD and ATP5MF and ATP5PB and ATP5PF and ATP5ME) or (ATP5MG and NSF and ATP5MC1 and ATP5PD and ATP5MF and ATP5PB and ATP5PF and ATP5ME) or (ATP5MG and NSF and ATP5PD and ATP5MF and ATP5PB and ATP5PF and ATP5MC1 and ATP5ME) or (ATP5MG and NSF and ATP5PD and ATP5MF and ATP5PF and ATP5ME and ATP5MC3 and ATP5PB) or (ATP5MC2 and NSF and ATP5PB and ATP5PD and ATP5PF and ATP5ME and ATP5MG and ATP5MF) or (ATP5MG and NSF and ATP5MC1 and ATP5PD and ATP5PB and ATP5MF and ATP5PF and ATP5ME) or (NSF and ATP5MF and ATP5PB and ATP5PD and ATP5ME and ATP5MC3 and ATP5MG and ATP5PF) or (NSF and ATP5PB and ATP5PD and ATP5ME and ATP5MC3 and ATP5MG and ATP5PF and ATP5MF) or (ATP5MG and NSF and ATP5MC1 and ATP5PB and ATP5PD and ATP5PF and ATP5MF and ATP5ME) or (ATP5MC3 and ATP5MG and NSF and ATP5PD and ATP5PB and ATP5PF and ATP5MF and ATP5ME) or (ATP5MG and NSF and ATP5PD and ATP5MF and ATP5PF and ATP5MC1 and ATP5ME and ATP5PB) or (ATP5MG and NSF and ATP5MC1 and ATP5PB and ATP5MF and ATP5PD and ATP5PF and ATP5ME) or (ATP5MC3 and NSF and ATP5MF and ATP5PD and ATP5PF and ATP5ME and ATP5PB and ATP5MG) or (ATP5MG and NSF and ATP5PD and ATP5PB and ATP5PF and ATP5MF and ATP5MC3 and ATP5ME) or (ATP5MG and NSF and ATP5PD and ATP5MF and ATP5PF and ATP5MC1 and ATP5ME and ATP5PB) or (ATP5MG and NSF and ATP5PD and ATP5PB and ATP5MF and ATP5PF and ATP5ME and ATP5MC3) or (ATP5MG and NSF and ATP5PD and ATP5MF and ATP5MC2 and ATP5PF and ATP5ME and ATP5PB) or (NSF and ATP5PB and ATP5PD and ATP5ME and ATP5MG and ATP5MC2 and ATP5MF and ATP5PF) or (NSF and ATP5MF and ATP5PB and ATP5PD and ATP5PF and ATP5ME and ATP5MG and ATP5MC3) or (ATP5MG and NSF and ATP5PD and ATP5PB and ATP5MF and ATP5MC2 and ATP5PF and ATP5ME) or (ATP5MC2 and NSF and ATP5MF and ATP5PB and ATP5PD and ATP5PF and ATP5ME and ATP5MG) or (NSF and ATP5MF and ATP5PB and ATP5PD and ATP5MC1 and ATP5ME and ATP5MG and ATP5PF) or (NSF and ATP5MF and ATP5PF and ATP5PD and ATP5ME and ATP5PB and ATP5MG and ATP5MC2) or (ATP5MG and NSF and ATP5MC1 and ATP5PD and ATP5MF and ATP5PF and ATP5ME and ATP5PB) or (ATP5MG and NSF and ATP5MC1 and ATP5PD and ATP5PF and ATP5MF and ATP5ME and ATP5PB) or (ATP5MG and NSF and ATP5PD and ATP5PF and ATP5MF and ATP5MC1 and ATP5ME and ATP5PB) or (ATP5MG and NSF and ATP5PD and ATP5MF and ATP5MC1 and ATP5PF and ATP5ME and ATP5PB) or (ATP5MG and NSF and ATP5MC1 and ATP5PD and ATP5PF and ATP5MF and ATP5ME and ATP5PB) or (ATP5MC2 and NSF and ATP5PD and ATP5ME and ATP5PB and ATP5MG and ATP5PF and ATP5MF) or (ATP5MG and NSF and ATP5PD and ATP5MF and ATP5PB and ATP5MC1 and ATP5PF and ATP5ME) or (NSF and ATP5PD and ATP5ME and ATP5MC3 and ATP5PB and ATP5MG and ATP5MF and ATP5PF) or (ATP5MG and NSF and ATP5PD and ATP5MF and ATP5PB and ATP5PF and ATP5MC3 and ATP5ME) or (ATP5MG and ATP5MC2 and NSF and ATP5PD and ATP5PB and ATP5MF and ATP5PF and ATP5ME) or (ATP5MG and NSF and ATP5PD and ATP5PB and ATP5MF and ATP5PF and ATP5MC3 and ATP5ME) or (ATP5MG and NSF and ATP5PD and ATP5PF and ATP5MF and ATP5MC3 and ATP5ME and ATP5PB) or (ATP5MG and ATP5MC2 and NSF and ATP5PD and ATP5MF and ATP5PB and ATP5PF and ATP5ME) or (ATP5MC3 and NSF and ATP5MF and ATP5PB and ATP5PD and ATP5PF and ATP5ME and ATP5MG) or (ATP5MG and NSF and ATP5PD and ATP5PB and ATP5PF and ATP5MF and ATP5ME and ATP5MC3) or (ATP5MC3 and NSF and ATP5PB and ATP5PD and ATP5ME and ATP5MG and ATP5MF and ATP5PF) or (ATP5MC3 and ATP5MG and NSF and ATP5PD and ATP5MF and ATP5PB and ATP5PF and ATP5ME) or (ATP5MC2 and NSF and ATP5PD and ATP5ME and ATP5PB and ATP5MG and ATP5MF and ATP5PF) or (NSF and ATP5PB and ATP5PD and ATP5MC1 and ATP5ME and ATP5MG and ATP5PF and ATP5MF) or (NSF and ATP5MF and ATP5PD and ATP5ME and ATP5MC3 and ATP5PB and ATP5MG and ATP5PF) or (ATP5MG and NSF and ATP5PD and ATP5MC2 and ATP5MF and ATP5PF and ATP5ME and ATP5PB) or (NSF and ATP5PF and ATP5PB and ATP5PD and ATP5ME and ATP5MG and ATP5MC3 and ATP5MF) or (ATP5MG and NSF and ATP5PD and ATP5PB and ATP5PF and ATP5MC2 and ATP5MF and ATP5ME) or (ATP5MC3 and ATP5MG and NSF and ATP5PD and ATP5MF and ATP5PF and ATP5ME and ATP5PB) or (ATP5MG and NSF and ATP5MC1 and ATP5MF and ATP5PB and ATP5PD and ATP5PF and ATP5ME) or (ATP5MC3 and ATP5MG and NSF and ATP5PD and ATP5MF and ATP5PF and ATP5ME and ATP5PB) or (ATP5MC3 and NSF and ATP5MF and ATP5PD and ATP5ME and ATP5PB and ATP5MG and ATP5PF) or (ATP5MG and ATP5MC2 and NSF and ATP5PD and ATP5PB and ATP5MF and ATP5PF and ATP5ME) or (NSF and ATP5MF and ATP5PD and ATP5ME and ATP5MC3 and ATP5PB and ATP5MG and ATP5PF) or (NSF and ATP5MF and ATP5PD and ATP5MC1 and ATP5ME and ATP5PB and ATP5MG and ATP5PF) or (NSF and ATP5MF and ATP5PD and ATP5MC1 and ATP5ME and ATP5PB and ATP5MG and ATP5PF) or (NSF and ATP5PB and ATP5PD and ATP5ME and ATP5MG and ATP5MF and ATP5MC3 and ATP5PF) or (ATP5MG and NSF and ATP5PD and ATP5MF and ATP5PF and ATP5PB and ATP5ME and ATP5MC3) or (ATP5MG and NSF and ATP5PD and ATP5MF and ATP5PB and ATP5PF and ATP5ME and ATP5MC3) or (ATP5MG and NSF and ATP5PD and ATP5PB and ATP5MF and ATP5PF and ATP5ME and ATP5MC3) or (NSF and ATP5PB and ATP5PD and ATP5MC1 and ATP5ME and ATP5MG and ATP5MF and ATP5PF) or (ATP5MG and NSF and ATP5MC1 and ATP5PD and ATP5PB and ATP5PF and ATP5MF and ATP5ME) or (ATP5MC2 and NSF and ATP5MF and ATP5PD and ATP5ME and ATP5PB and ATP5MG and ATP5PF) or (NSF and ATP5PB and ATP5PD and ATP5ME and ATP5MC3 and ATP5MG and ATP5MF and ATP5PF) or (ATP5MG and NSF and ATP5PD and ATP5PF and ATP5MF and ATP5PB and ATP5MC1 and ATP5ME) or (NSF and ATP5PB and ATP5PD and ATP5PF and ATP5ME and ATP5MC3 and ATP5MG and ATP5MF) or (NSF and ATP5PD and ATP5ME and ATP5PB and ATP5MG and ATP5MC2 and ATP5MF and ATP5PF) or (NSF and ATP5MF and ATP5PB and ATP5PD and ATP5ME and ATP5MG and ATP5PF and ATP5MC3) or (ATP5MG and ATP5MC2 and NSF and ATP5PD and ATP5MF and ATP5PF and ATP5ME and ATP5PB) or (ATP5MG and NSF and ATP5PD and ATP5PF and ATP5MF and ATP5MC2 and ATP5ME and ATP5PB) or (NSF and ATP5PB and ATP5PD and ATP5MC1 and ATP5ME and ATP5MG and ATP5MF and ATP5PF) or (NSF and ATP5MF and ATP5PB and ATP5PD and ATP5PF and ATP5ME and ATP5MG and ATP5MC2) or (ATP5MG and NSF and ATP5PD and ATP5MF and ATP5PB and ATP5MC3 and ATP5PF and ATP5ME) or (ATP5MC3 and NSF and ATP5PD and ATP5PF and ATP5ME and ATP5PB and ATP5MG and ATP5MF) or (NSF and ATP5MF and ATP5PB and ATP5PD and ATP5PF and ATP5ME and ATP5MC3 and ATP5MG) or (NSF and ATP5MF and ATP5PD and ATP5ME and ATP5PB and ATP5MG and ATP5MC2 and ATP5PF) or (ATP5MG and NSF and ATP5MC1 and ATP5MF and ATP5PD and ATP5PF and ATP5ME and ATP5PB) or (ATP5MG and ATP5MC2 and NSF and ATP5PD and ATP5MF and ATP5PB and ATP5PF and ATP5ME) or (ATP5MG and NSF and ATP5PD and ATP5PB and ATP5MF and ATP5MC3 and ATP5PF and ATP5ME) or (ATP5MG and ATP5MC2 and NSF and ATP5PD and ATP5PB and ATP5PF and ATP5MF and ATP5ME) or (ATP5MC3 and NSF and ATP5PB and ATP5PD and ATP5ME and ATP5MG and ATP5MF and ATP5PF) or (ATP5MG and NSF and ATP5MC1 and ATP5PD and ATP5PB and ATP5MF and ATP5PF and ATP5ME) or (ATP5MG and NSF and ATP5MC1 and ATP5PD and ATP5MF and ATP5PB and ATP5PF and ATP5ME) or (ATP5MG and NSF and ATP5MC1 and ATP5PB and ATP5MF and ATP5PD and ATP5PF and ATP5ME) or (ATP5MG and NSF and ATP5PD and ATP5PB and ATP5MC2 and ATP5PF and ATP5MF and ATP5ME) or (NSF and ATP5PB and ATP5PF and ATP5PD and ATP5ME and ATP5MG and ATP5MC2 and ATP5MF) or (ATP5MC3 and ATP5MG and NSF and ATP5PD and ATP5MF and ATP5PF and ATP5ME and ATP5PB) or (ATP5MC3 and ATP5MG and NSF and ATP5PD and ATP5PB and ATP5MF and ATP5PF and ATP5ME) or (ATP5MG and NSF and ATP5PD and ATP5PF and ATP5PB and ATP5MF and ATP5ME and ATP5MC3) or (ATP5MC2 and NSF and ATP5PF and ATP5PB and ATP5PD and ATP5ME and ATP5MG and ATP5MF) or (NSF and ATP5MF and ATP5PD and ATP5MC1 and ATP5ME and ATP5PB and ATP5MG and ATP5PF) or (ATP5MG and NSF and ATP5MC1 and ATP5MF and ATP5PF and ATP5PB and ATP5PD and ATP5ME) or (NSF and ATP5PF and ATP5PB and ATP5PD and ATP5ME and ATP5MG and ATP5MC2 and ATP5MF) or (ATP5MG and NSF and ATP5MC1 and ATP5PD and ATP5MF and ATP5PF and ATP5ME and ATP5PB) or (ATP5MG and NSF and ATP5PD and ATP5PF and ATP5PB and ATP5MF and ATP5MC1 and ATP5ME) or (ATP5MG and NSF and ATP5MC1 and ATP5PD and ATP5MF and ATP5PB and ATP5PF and ATP5ME) or (ATP5MC3 and ATP5MG and NSF and ATP5PD and ATP5MF and ATP5PF and ATP5ME and ATP5PB) or (ATP5MC3 and ATP5MG and NSF and ATP5PD and ATP5PB and ATP5MF and ATP5PF and ATP5ME)or (ATP5MG and NSF and ATP5PD and ATP5PF and ATP5MF and ATP5MC3 and ATP5ME and ATP5PB) or (NSF and ATP5PB and ATP5PD and ATP5ME and ATP5MC3 and ATP5MG and ATP5MF and ATP5PF) or (ATP5MG and NSF and ATP5PD and ATP5MF and ATP5MC2 and ATP5PF and ATP5ME and ATP5PB) or (ATP5MG and NSF and ATP5MC1 and ATP5PD and ATP5MF and ATP5PB and ATP5PF and ATP5ME) or (ATP5MG and NSF and ATP5MC1 and ATP5PB and ATP5PD and ATP5MF and ATP5PF and ATP5ME) or (ATP5MG and NSF and ATP5PD and ATP5MF and ATP5PF and ATP5ME and ATP5MC3 and ATP5PB) or (ATP5MC3 and ATP5MG and NSF and ATP5PD and ATP5MF and ATP5PF and ATP5ME and ATP5PB) or (ATP5MC2 and NSF and ATP5MF and ATP5PB and ATP5PD and ATP5ME and ATP5MG and ATP5PF) or (NSF and ATP5PD and ATP5ME and ATP5PB and ATP5MG and ATP5MC2 and ATP5PF and ATP5MF) or (ATP5MG and NSF and ATP5PD and ATP5MF and ATP5PF and ATP5MC1 and ATP5ME and ATP5PB) or (ATP5MG and NSF and ATP5MC1 and ATP5PD and ATP5MF and ATP5PF and ATP5ME and ATP5PB) or (ATP5MG and NSF and ATP5PD and ATP5MF and ATP5PF and ATP5ME and ATP5MC3 and ATP5PB) or (ATP5MG and NSF and ATP5PD and ATP5MC2 and ATP5PB and ATP5MF and ATP5PF and ATP5ME) or (ATP5MC3 and NSF and ATP5PB and ATP5PF and ATP5PD and ATP5ME and ATP5MG and ATP5MF) or (ATP5MG and NSF and ATP5MC1 and ATP5PD and ATP5MF and ATP5PF and ATP5ME and ATP5PB) or (ATP5MC3 and NSF and ATP5PB and ATP5PD and ATP5PF and ATP5ME and ATP5MG and ATP5MF) or (ATP5MC2 and NSF and ATP5PD and ATP5ME and ATP5PB and ATP5MG and ATP5PF and ATP5MF) or (ATP5MG and NSF and ATP5PD and ATP5MF and ATP5PB and ATP5PF and ATP5ME and ATP5MC3) or (ATP5MG and NSF and ATP5PD and ATP5MF and ATP5MC2 and ATP5PF and ATP5ME and ATP5PB) or (ATP5MG and ATP5MC2 and NSF and ATP5PD and ATP5MF and ATP5PF and ATP5ME and ATP5PB) or (ATP5MG and NSF and ATP5PD and ATP5MF and ATP5PB and ATP5PF and ATP5MC1 and ATP5ME) or (NSF and ATP5PB and ATP5PD and ATP5PF and ATP5ME and ATP5MG and ATP5MF and ATP5MC3) or (ATP5MG and NSF and ATP5PD and ATP5PB and ATP5MF and ATP5PF and ATP5ME and ATP5MC3) or (ATP5MC2 and NSF and ATP5PF and ATP5PD and ATP5ME and ATP5PB and ATP5MG and ATP5MF) or (NSF and ATP5PB and ATP5PD and ATP5ME and ATP5MC3 and ATP5MG and ATP5PF and ATP5MF) or (ATP5MG and ATP5MC2 and NSF and ATP5PD and ATP5PB and ATP5MF and ATP5PF and ATP5ME) or (ATP5MG and ATP5MC2 and NSF and ATP5PD and ATP5MF and ATP5PB and ATP5PF and ATP5ME) or (ATP5MG and NSF and ATP5PD and ATP5PF and ATP5MF and ATP5MC1 and ATP5ME and ATP5PB) or (ATP5MG and NSF and ATP5MC1 and ATP5PD and ATP5MF and ATP5PF and ATP5ME and ATP5PB) or (ATP5MG and NSF and ATP5MC1 and ATP5MF and ATP5PB and ATP5PD and ATP5PF and ATP5ME) or (NSF and ATP5PB and ATP5PD and ATP5ME and ATP5MG and ATP5PF and ATP5MC3 and ATP5MF) or (ATP5MG and NSF and ATP5MC1 and ATP5PD and ATP5MF and ATP5PB and ATP5PF and ATP5ME) or (NSF and ATP5PD and ATP5ME and ATP5PB and ATP5MG and ATP5MC2 and ATP5PF and ATP5MF) or (ATP5MC3 and ATP5MG and NSF and ATP5PD and ATP5PF and ATP5PB and ATP5MF and ATP5ME) or (ATP5MG and NSF and ATP5MC1 and ATP5PB and ATP5MF and ATP5PD and ATP5PF and ATP5ME) or (NSF and ATP5PB and ATP5PD and ATP5PF and ATP5ME and ATP5MC3 and ATP5MG and ATP5MF) or (NSF and ATP5PF and ATP5PB and ATP5PD and ATP5MC1 and ATP5ME and ATP5MG and ATP5MF) or (ATP5MG and NSF and ATP5PD and ATP5MF and ATP5PB and ATP5PF and ATP5MC2 and ATP5ME) or (ATP5MG and NSF and ATP5PD and ATP5PF and ATP5MF and ATP5PB and ATP5MC3 and ATP5ME) or (ATP5MG and NSF and ATP5PD and ATP5MF and ATP5PB and ATP5PF and ATP5MC3 and ATP5ME) or (NSF and ATP5PD and ATP5PF and ATP5ME and ATP5PB and ATP5MG and ATP5MF and ATP5MC3) or (NSF and ATP5MF and ATP5PD and ATP5ME and ATP5PB and ATP5MG and ATP5MC2 and ATP5PF) or (NSF and ATP5MF and ATP5PF and ATP5PB and ATP5PD and ATP5ME and ATP5MG and ATP5MC3) or (NSF and ATP5PB and ATP5PD and ATP5ME and ATP5MG and ATP5MC2 and ATP5PF and ATP5MF) or (ATP5MC2 and NSF and ATP5MF and ATP5PB and ATP5PD and ATP5ME and ATP5MG and ATP5PF) or (ATP5MC3 and NSF and ATP5PB and ATP5PF and ATP5PD and ATP5ME and ATP5MG and ATP5MF) or (NSF and ATP5PB and ATP5PD and ATP5MC1 and ATP5ME and ATP5MG and ATP5MF and ATP5PF) or (ATP5MG and NSF and ATP5PD and ATP5PB and ATP5PF and ATP5MF and ATP5MC1 and ATP5ME) or (NSF and ATP5PB and ATP5PD and ATP5ME and ATP5MG and ATP5MC2 and ATP5MF and ATP5PF) or (NSF and ATP5MF and ATP5PB and ATP5PD and ATP5MC1 and ATP5ME and ATP5MG and ATP5PF) or (ATP5MG and NSF and ATP5PD and ATP5MF and ATP5PF and ATP5MC3 and ATP5ME and ATP5PB) or (NSF and ATP5PD and ATP5ME and ATP5PB and ATP5MG and ATP5MC2 and ATP5MF and ATP5PF) or (ATP5MG and NSF and ATP5PD and ATP5PB and ATP5PF and ATP5MF and ATP5MC1 and ATP5ME) or (ATP5MG and NSF and ATP5MC1 and ATP5MF and ATP5PB and ATP5PD and ATP5PF and ATP5ME) or (NSF and ATP5MF and ATP5PB and ATP5PD and ATP5ME and ATP5MG and ATP5PF and ATP5MC3) or (NSF and ATP5PB and ATP5PD and ATP5MC1 and ATP5ME and ATP5MG and ATP5MF and ATP5PF) or (ATP5MG and NSF and ATP5MC1 and ATP5MF and ATP5PF and ATP5PD and ATP5ME and ATP5PB) or (ATP5MG and NSF and ATP5PD and ATP5PB and ATP5MC2 and ATP5MF and ATP5PF and ATP5ME) or (NSF and ATP5PB and ATP5PD and ATP5PF and ATP5ME and ATP5MG and ATP5MF and ATP5MC3) or (ATP5MC2 and NSF and ATP5PF and ATP5PD and ATP5ME and ATP5PB and ATP5MG and ATP5MF) or (ATP5MG and NSF and ATP5MC1 and ATP5MF and ATP5PB and ATP5PD and ATP5PF and ATP5ME) or (NSF and ATP5PB and ATP5PD and ATP5ME and ATP5MC3 and ATP5MG and ATP5MF and ATP5PF) or (NSF and ATP5PB and ATP5PD and ATP5MC1 and ATP5ME and ATP5MG and ATP5PF and ATP5MF) or (ATP5MG and NSF and ATP5PD and ATP5MF and ATP5PF and ATP5ME and ATP5MC3 and ATP5PB) or (ATP5MG and NSF and ATP5PD and ATP5MC2 and ATP5MF and ATP5PF and ATP5ME and ATP5PB) or (ATP5MG and NSF and ATP5MC1 and ATP5PD and ATP5MF and ATP5PF and ATP5ME and ATP5PB) or (NSF and ATP5PB and ATP5PD and ATP5ME and ATP5MG and ATP5MC2 and ATP5MF and ATP5PF) or (NSF and ATP5MF and ATP5PF and ATP5PD and ATP5ME and ATP5MC3 and ATP5PB and ATP5MG) or (ATP5MC3 and NSF and ATP5PF and ATP5PB and ATP5PD and ATP5ME and ATP5MG and ATP5MF) or (NSF and ATP5PB and ATP5PD and ATP5ME and ATP5MG and ATP5PF and ATP5MC3 and ATP5MF) or (ATP5MC3 and NSF and ATP5PD and ATP5ME and ATP5PB and ATP5MG and ATP5PF and ATP5MF) or (ATP5MG and NSF and ATP5MC1 and ATP5PD and ATP5MF and ATP5PB and ATP5PF and ATP5ME) or (ATP5MG and ATP5MC2 and NSF and ATP5PD and ATP5PB and ATP5MF and ATP5PF and ATP5ME) or (ATP5MG and ATP5MC2 and NSF and ATP5PD and ATP5MF and ATP5PF and ATP5ME and ATP5PB) or (ATP5MC2 and NSF and ATP5PB and ATP5PD and ATP5ME and ATP5MG and ATP5PF and ATP5MF) or (NSF and ATP5MF and ATP5PF and ATP5PD and ATP5MC1 and ATP5ME and ATP5PB and ATP5MG) or (ATP5MG and NSF and ATP5PD and ATP5MF and ATP5PF and ATP5MC3 and ATP5ME and ATP5PB) or (ATP5MG and ATP5MC2 and NSF and ATP5PD and ATP5MF and ATP5PB and ATP5PF and ATP5ME) or (ATP5MG and ATP5MC2 and NSF and ATP5PD and ATP5PB and ATP5PF and ATP5MF and ATP5ME) or (ATP5MC3 and ATP5MG and NSF and ATP5PD and ATP5PB and ATP5MF and ATP5PF and ATP5ME) or (ATP5MC3 and NSF and ATP5MF and ATP5PB and ATP5PD and ATP5ME and ATP5MG and ATP5PF) or (NSF and ATP5PB and ATP5PD and ATP5ME and ATP5MC3 and ATP5MG and ATP5PF and ATP5MF) or (NSF and ATP5PF and ATP5PD and ATP5ME and ATP5PB and ATP5MG and ATP5MC3 and ATP5MF) or (ATP5MC2 and NSF and ATP5PD and ATP5PF and ATP5ME and ATP5PB and ATP5MG and ATP5MF) or (ATP5MG and NSF and ATP5PD and ATP5MF and ATP5PB and ATP5PF and ATP5MC3 and ATP5ME) or (NSF and ATP5MF and ATP5PB and ATP5PF and ATP5PD and ATP5ME and ATP5MG and ATP5MC3) or (NSF and ATP5PD and ATP5ME and ATP5PB and ATP5MG and ATP5PF and ATP5MC3 and ATP5MF) or (ATP5MG and NSF and ATP5PD and ATP5MF and ATP5PB and ATP5MC1 and ATP5PF and ATP5ME) or (ATP5MC2 and NSF and ATP5MF and ATP5PB and ATP5PD and ATP5ME and ATP5MG and ATP5PF) or (ATP5MG and NSF and ATP5PD and ATP5PB and ATP5MF and ATP5PF and ATP5ME and ATP5MC3) or (NSF and ATP5MF and ATP5PB and ATP5PD and ATP5ME and ATP5MG and ATP5MC2 and ATP5PF) or (NSF and ATP5PB and ATP5PD and ATP5ME and ATP5MG and ATP5MC3 and ATP5MF and ATP5PF) or (ATP5MG and NSF and ATP5PD and ATP5MF and ATP5MC2 and ATP5PB and ATP5PF and ATP5ME) or (ATP5MG and NSF and ATP5PD and ATP5PF and ATP5MF and ATP5MC1 and ATP5ME and ATP5PB) or (ATP5MG and NSF and ATP5MC1 and ATP5PD and ATP5PF and ATP5MF and ATP5PB and ATP5ME) or (NSF and ATP5MF and ATP5PD and ATP5PF and ATP5ME and ATP5MC3 and ATP5PB and ATP5MG) or (ATP5MG and NSF and ATP5MC1 and ATP5PD and ATP5MF and ATP5PB and ATP5PF and ATP5ME) or (ATP5MG and NSF and ATP5PD and ATP5MF and ATP5PB and ATP5PF and ATP5ME and ATP5MC3) or (NSF and ATP5PD and ATP5PF and ATP5ME and ATP5PB and ATP5MG and ATP5MC2 and ATP5MF) or (ATP5MC2 and NSF and ATP5MF and ATP5PD and ATP5ME and ATP5PB and ATP5MG and ATP5PF) or (ATP5MG and NSF and ATP5MC1 and ATP5MF and ATP5PB and ATP5PD and ATP5PF and ATP5ME) or (ATP5MC3 and NSF and ATP5PB and ATP5PD and ATP5ME and ATP5MG and ATP5PF and ATP5MF) or (ATP5MG and NSF and ATP5PD and ATP5PB and ATP5MF and ATP5PF and ATP5ME and ATP5MC3) or (ATP5MG and NSF and ATP5PD and ATP5MF and ATP5MC1 and ATP5PF and ATP5ME and ATP5PB) or (ATP5MG and ATP5MC2 and NSF and ATP5PD and ATP5MF and ATP5PB and ATP5PF and ATP5ME) or (ATP5MG and NSF and ATP5PD and ATP5MF and ATP5PF and ATP5ME and ATP5MC3 and ATP5PB) or (ATP5MC2 and NSF and ATP5PB and ATP5PD and ATP5ME and ATP5MG and ATP5MF and ATP5PF) or (ATP5MC3 and NSF and ATP5PB and ATP5PD and ATP5ME and ATP5MG and ATP5MF and ATP5PF) or (ATP5MC3 and NSF and ATP5MF and ATP5PD and ATP5ME and ATP5PB and ATP5MG and ATP5PF) or (ATP5MG and NSF and ATP5MC1 and ATP5PF and ATP5MF and ATP5PB and ATP5PD and ATP5ME) or (ATP5MG and NSF and ATP5MC1 and ATP5MF and ATP5PD and ATP5PF and ATP5ME and ATP5PB) or (NSF and ATP5MF and ATP5PF and ATP5PB and ATP5PD and ATP5ME and ATP5MC3 and ATP5MG) or (ATP5MG and NSF and ATP5MC1 and ATP5PD and ATP5PB and ATP5PF and ATP5MF and ATP5ME) or (NSF and ATP5PF and ATP5PB and ATP5PD and ATP5ME and ATP5MC3 and ATP5MG and ATP5MF) or (ATP5MG and NSF and ATP5PD and ATP5MC2 and ATP5PB and ATP5PF and ATP5MF and ATP5ME) or (ATP5MG and NSF and ATP5PD and ATP5MF and ATP5PB and ATP5PF and ATP5ME and ATP5MC3) or (ATP5MC3 and NSF and ATP5MF and ATP5PB and ATP5PD and ATP5PF and ATP5ME and ATP5MG) or (NSF and ATP5MF and ATP5PB and ATP5PF and ATP5PD and ATP5ME and ATP5MC3 and ATP5MG) or (ATP5MG and NSF and ATP5PD and ATP5MF and ATP5PB and ATP5PF and ATP5MC3 and ATP5ME) or (ATP5MC3 and ATP5MG and NSF and ATP5PD and ATP5PF and ATP5MF and ATP5ME and ATP5PB) or (ATP5MG and NSF and ATP5PD and ATP5PB and ATP5PF and ATP5MF and ATP5MC1 and ATP5ME) or (NSF and ATP5MF and ATP5PB and ATP5PD and ATP5ME and ATP5MG and ATP5PF and ATP5MC3) or (ATP5MG and NSF and ATP5MC1 and ATP5PD and ATP5PB and ATP5PF and ATP5MF and ATP5ME) or (NSF and ATP5PB and ATP5PD and ATP5PF and ATP5ME and ATP5MG and ATP5MC2 and ATP5MF) or (NSF and ATP5PD and ATP5PF and ATP5MC1 and ATP5ME and ATP5PB and ATP5MG and ATP5MF) or (NSF and ATP5PD and ATP5ME and ATP5PB and ATP5MG and ATP5MC2 and ATP5MF and ATP5PF) or (ATP5MC2 and NSF and ATP5PB and ATP5PD and ATP5ME and ATP5MG and ATP5MF and ATP5PF) or (ATP5MC3 and ATP5MG and NSF and ATP5PD and ATP5MF and ATP5PF and ATP5ME and ATP5PB) or (ATP5MG and NSF and ATP5MC1 and ATP5PB and ATP5PF and ATP5MF and ATP5PD and ATP5ME) or (ATP5MG and NSF and ATP5MC1 and ATP5PD and ATP5MF and ATP5PB and ATP5PF and ATP5ME) or (ATP5MG and NSF and ATP5PD and ATP5PB and ATP5PF and ATP5MF and ATP5MC3 and ATP5ME) or (NSF and ATP5PB and ATP5PD and ATP5ME and ATP5MG and ATP5MC2 and ATP5PF and ATP5MF) or (ATP5MG and NSF and ATP5PD and ATP5MF and ATP5MC2 and ATP5PF and ATP5ME and ATP5PB) or (NSF and ATP5MF and ATP5PB and ATP5PD and ATP5ME and ATP5MC3 and ATP5MG and ATP5PF) or (NSF and ATP5MF and ATP5PD and ATP5ME and ATP5MC3 and ATP5PB and ATP5MG and ATP5PF) or (NSF and ATP5MF and ATP5PF and ATP5PD and ATP5ME and ATP5PB and ATP5MG and ATP5MC3) or (ATP5MG and NSF and ATP5PD and ATP5PB and ATP5PF and ATP5MF and ATP5MC2 and ATP5ME) or (ATP5MC3 and NSF and ATP5PD and ATP5ME and ATP5PB and ATP5MG and ATP5MF and ATP5PF) or (ATP5MG and ATP5MC2 and NSF and ATP5PD and ATP5MF and ATP5PB and ATP5PF and ATP5ME) or (NSF and ATP5PB and ATP5PD and ATP5ME and ATP5MC3 and ATP5MG and ATP5MF and ATP5PF) or (ATP5MG and NSF and ATP5PD and ATP5MF and ATP5MC2 and ATP5PB and ATP5PF and ATP5ME) or (ATP5MC3 and ATP5MG and NSF and ATP5PD and ATP5PB and ATP5PF and ATP5MF and ATP5ME) or (ATP5MC3 and ATP5MG and NSF and ATP5PD and ATP5PF and ATP5MF and ATP5ME and ATP5PB) or (ATP5MG and NSF and ATP5PD and ATP5PB and ATP5MF and ATP5PF and ATP5MC1 and ATP5ME) or (NSF and ATP5PB and ATP5PD and ATP5PF and ATP5MC1 and ATP5ME and ATP5MG and ATP5MF) or (ATP5MC2 and NSF and ATP5PD and ATP5ME and ATP5PB and ATP5MG and ATP5MF and ATP5PF) or (ATP5MC2 and NSF and ATP5MF and ATP5PB and ATP5PD and ATP5ME and ATP5MG and ATP5PF) or (ATP5MG and NSF and ATP5PD and ATP5PB and ATP5MF and ATP5MC1 and ATP5PF and ATP5ME) or (ATP5MG and NSF and ATP5MC1 and ATP5MF and ATP5PB and ATP5PF and ATP5PD and ATP5ME) or (ATP5MC3 and ATP5MG and NSF and ATP5PD and ATP5PF and ATP5MF and ATP5PB and ATP5ME) or (NSF and ATP5PB and ATP5PD and ATP5ME and ATP5MG and ATP5MC2 and ATP5MF and ATP5PF)or (ATP5MC3 and ATP5MG and NSF and ATP5PD and ATP5PB and ATP5PF and ATP5MF and ATP5ME) or (ATP5MG and NSF and ATP5PD and ATP5MF and ATP5PF and ATP5ME and ATP5MC3 and ATP5PB) or (NSF and ATP5PB and ATP5PF and ATP5PD and ATP5MC1 and ATP5ME and ATP5MG and ATP5MF) or (ATP5MG and NSF and ATP5MC1 and ATP5PD and ATP5MF and ATP5PF and ATP5ME and ATP5PB) or (ATP5MG and NSF and ATP5PD and ATP5MF and ATP5PB and ATP5PF and ATP5MC1 and ATP5ME) or (NSF and ATP5MF and ATP5PB and ATP5PD and ATP5MC1 and ATP5ME and ATP5MG and ATP5PF) or (ATP5MG and ATP5MC2 and NSF and ATP5PD and ATP5PB and ATP5MF and ATP5PF and ATP5ME)) and (ATP5PO and ATP5MGL and DMAC2L)

173. "NADH Dehydrogenase, Mitochondrial", EC 1.6.99.3
   5 Hydrogen Ion [mitochondrion] + NADH [mitochondrion] + Ubiquinone-1 [mitochondrion] → NAD [mitochondrion] + QH2 [mitochondrion] + 4 Hydrogen Ion [compartment i]
   Genes: (NDUFB9 and NDUFS2 and NDUFS1 and NDUFA6 and NDUFA12 and NDUFB3 and NDUFB4 and NDUFS6 and NDUFC2 and NDUFA3 and NDUFA1 and NDUFS7 and NDUFS8 and NDUFB6 and NDUFC1 and NDUFA10 and NDUFS5 and NDUFB10 and MT-ND3 and TUSC3 and NDUFS3 and MT-ND6 and MT-ND4L and NDUFB1 and NDUFA7 and NDUFV1 and NDUFA5 and MT-ND4 and COXFA4 and NDUFA13 and NDUFB8 and NDUFA9 and NDUFA11 and NDUFB5 and NDUFS4 and NDUFB7 and MT-ND2 and NDUFA2 and NDUFA8 and NDUFB2 and MT-ND1 and NDUFV3 and NDUFAB1 and NDUFV2 and MT-ND5) or (NDUFB9 and NDUFS2 and NDUFS1 and NDUFA12 and NDUFA6 and NDUFB3 and NDUFB4 and NDUFS6 and NDUFA3 and NDUFC2 and NDUFA1 and NDUFS7 and NDUFS8 and TUSC3 and NDUFC1 and NDUFV3 and NDUFA10 and NDUFS5 and NDUFB10 and MT-ND3 and NDUFS3 and MT-ND6 and NDUFB6 and MT-ND4L and NDUFB1 and NDUFA7 and NDUFA5 and NDUFV1 and MT-ND4 and COXFA4 and NDUFA13 and NDUFB8 and NDUFA9 and NDUFA11 and NDUFB5 and NDUFS4 and MT-ND2 and NDUFB7 and NDUFA2 and NDUFA8 and NDUFB2 and NDUFAB1 and MT-ND1 and MT-ND5 and NDUFV2) or (NDUFB9 and NDUFS2 and NDUFS1 and NDUFA12 and NDUFA6 and NDUFB3 and NDUFB4 and NDUFS6 and NDUFC2 and NDUFA3 and NDUFS7 and NDUFA1 and NDUFS8 and TUSC3 and NDUFB6 and NDUFC1 and NDUFA10 and NDUFS5 and NDUFB10 and MT-ND3 and NDUFS3 and MT-ND6 and MT-ND4L and NDUFB1 and NDUFA7 and NDUFA5 and NDUFV1 and MT-ND4 and COXFA4 and NDUFA13 and NDUFB8 and NDUFA9 and NDUFB5 and NDUFA11 and NDUFS4 and MT-ND2 and NDUFB7 and NDUFA2 and NDUFA8 and NDUFB2 and NDUFV3 and NDUFAB1 and MT-ND1 and MT-ND5 and NDUFV2) or (NDUFB9 and NDUFS2 and NDUFS1 and NDUFA6 and NDUFA12 and NDUFB3 and NDUFB4 and NDUFS6 and NDUFC2 and NDUFA3 and NDUFS7 and NDUFA1 and NDUFS8 and NDUFC1 and NDUFA10 and NDUFS5 and MT-ND3 and NDUFB10 and NDUFS3 and TUSC3 and MT-ND6 and NDUFB6 and MT-ND4L and NDUFB1 and NDUFA7 and NDUFV1 and NDUFA5 and MT-ND4 and COXFA4 and NDUFA13 and NDUFB8 and NDUFA9 and NDUFB5 and NDUFA11 and NDUFS4 and NDUFB7 and MT-ND2 and NDUFA2 and NDUFA8 and NDUFB2 and NDUFAB1 and MT-ND1 and NDUFV3 and NDUFV2 and MT-ND5) or (NDUFB9 and NDUFS2 and NDUFS1 and NDUFA12 and NDUFA6 and NDUFB3 and NDUFB4 and NDUFS6 and NDUFA3 and NDUFC2 and NDUFA1 and NDUFS7 and NDUFS8 and NDUFC1 and NDUFV3 and NDUFA10 and NDUFS5 and NDUFB10 and MT-ND3 and NDUFS3 and TUSC3 and MT-ND6 and MT-ND4L and NDUFB6 and NDUFB1 and NDUFA7 and NDUFV1 and NDUFA5 and MT-ND4 and COXFA4 and NDUFA13 and NDUFB8 and NDUFA9 and NDUFA11 and NDUFB5 and NDUFS4 and NDUFB7 and MT-ND2 and NDUFA2 and NDUFA8 and NDUFB2 and NDUFAB1 and MT-ND1 and MT-ND5 and NDUFV2) or (NDUFB9 and NDUFS2 and NDUFS1 and NDUFA12 and NDUFA6 and NDUFB3 and NDUFB4 and NDUFS6 and NDUFA3 and NDUFC2 and NDUFS7 and NDUFA1 and NDUFS8 and NDUFB6 and NDUFC1 and NDUFV3 and NDUFA10 and NDUFS5 and MT-ND3 and NDUFB10 and NDUFS3 and TUSC3 and MT-ND6 and MT-ND4L and NDUFB1 and NDUFA7 and NDUFV1 and NDUFA5 and MT-ND4 and COXFA4 and NDUFA13 and NDUFB8 and NDUFA9 and NDUFA11 and NDUFB5 and NDUFS4 and NDUFB7 and MT-ND2 and NDUFA2 and NDUFA8 and NDUFB2 and MT-ND1 and NDUFAB1 and NDUFV2 and MT-ND5) or (NDUFB9 and NDUFS2 and NDUFS1 and NDUFA6 and NDUFA12 and NDUFB3 and NDUFB4 and NDUFS6 and NDUFC2 and NDUFA3 and NDUFA1 and NDUFS7 and NDUFS8 and TUSC3 and NDUFC1 and NDUFA10 and NDUFS5 and MT-ND3 and NDUFB10 and NDUFS3 and MT-ND6 and NDUFB6 and MT-ND4L and NDUFB1 and NDUFA7 and NDUFV1 and NDUFA5 and MT-ND4 and COXFA4 and NDUFA13 and NDUFB8 and NDUFA9 and NDUFB5 and NDUFA11 and NDUFS4 and NDUFB7 and MT-ND2 and NDUFA2 and NDUFA8 and NDUFB2 and MT-ND1 and NDUFV3 and NDUFAB1 and MT-ND5 and NDUFV2) or (NDUFB9 and NDUFS2 and NDUFS1 and NDUFA6 and NDUFA12 and NDUFB3 and NDUFB4 and NDUFS6 and NDUFC2 and NDUFA3 and NDUFS7 and NDUFA1 and NDUFS8 and TUSC3 and NDUFB6 and NDUFC1 and NDUFV3 and NDUFA10 and NDUFS5 and MT-ND3 and NDUFB10 and NDUFS3 and MT-ND6 and MT-ND4L and NDUFB1 and NDUFA7 and NDUFA5 and NDUFV1 and MT-ND4 and COXFA4 and NDUFA13 and NDUFB8 and NDUFA9 and NDUFB5 and NDUFA11 and NDUFS4 and NDUFB7 and MT-ND2 and NDUFA2 and NDUFA8 and NDUFB2 and NDUFAB1 and MT-ND1 and MT-ND5 and NDUFV2 and NDUFB11)

174. "Cytochrome C Oxidase, Mitochondrial Complex Iv"
   Oxygen [mitochondrion] + 8 Hydrogen Ion [mitochondrion] + 4 Ferrocytochrome C [mitochondrion] → 2 Water [mitochondrion] + 4 Ferricytochrome C [mitochondrion] + 4 Hydrogen Ion [compartment i]
   Genes: (UQCRC1 and UQCRH and MT-CYB and UQCR11 and UQCR10 and UQCRC2 and CYC1 and UQCRFS1 and UQCRQ and UQCRB and COX6A1 and COX7A2 and COX6B1 and COX7C and COX4I1 and COX7B and COX5B and COX6A2 and COX6C and COX7B2 and COX8A and COX5A and COX8C) or (UQCRC1 and UQCRH and UQCR10 and UQCR11 and MT-CYB and UQCRC2 and UQCRFS1 and CYC1 and UQCRQ and UQCRB and COX6A1 and COX7A2 and COX6B1 and COX7C and COX4I1 and COX7B and COX5B and COX6A2 and COX6C and COX7B2 and COX8A and COX5A and COX8C)

175. Sn-Glycerol-3-Phosphate: (Acceptor) 2-Oxidoreductase
   Ubiquinone-1 [mitochondrion] + Glycerol 3-phosphate [cytosol] → Dihydroxyacetone phosphate [cytosol] + QH2 [mitochondrion]
   Genes: GPD2

176. Glycerophosphate Shuttle for Trasnfer of Reducing Equivalents
   FAD + Glycerol 3-phosphate → FADH + Dihydroxyacetone phosphate  (mitochondrion)

177. Complex Ii Reaction for Respiratory Chain
   FADH + Ubiquinone-1 → FAD + QH2  (mitochondrion)
   Genes: (ETFDH and ETFB and ETFA) or (ETFB and ETFA)

178. Inorganic Diphosphatase, EC 3.6.1.1
   Water + Pyrophosphate → Hydrogen Ion + 2 Phosphate  (cytosol)

179. Inorganic Diphosphatase, EC 3.6.1.1
   Water + Pyrophosphate → Hydrogen Ion + 2 Phosphate  (mitochondrion)
   Genes: PPA2 or PPA2 or PPA2 or PPA2

180. "Ubiquinol-6 Cytochrome C Reductase, Complex Iii"
   2 Hydrogen Ion [mitochondrion] + 2 Ferricytochrome C [mitochondrion] + QH2 [mitochondrion] → Ubiquinone-1 [mitochondrion] + 2 Ferrocytochrome C [mitochondrion] + 4 Hydrogen Ion [compartment i]
   Genes: (UQCRC1 and UQCRH and MT-CYB and UQCR10 and UQCR11 and UQCRC2 and UQCRFS1 and CYC1 and UQCRQ and UQCRB) or (UQCRC1 and UQCRH and MT-CYB and UQCR10 and UQCR11 and UQCRC2 and CYC1 and UQCRFS1 and UQCRQ and UQCRB)

181. "Cytochrome C Oxidase, Mitochondrial Complex Iv"
   Oxygen [mitochondrion] + 7.92 Hydrogen Ion [mitochondrion] + 4 Ferrocytochrome C [mitochondrion] → 1.96 Water [mitochondrion] + 4 Ferricytochrome C [mitochondrion] + 0.02 Superoxide [mitochondrion] + 4 Hydrogen Ion [compartment i]
   Genes: COX8A and COX7A2 and COX5B and COX4I1 and COX8C and COX7A2L and COX7C and MT-CO1 and COX7B and COX6A2 and COX6C and MT-CO2 and COX5A and COX6B2 and MT-CO3 and COX7B2 and COX7A1 and COX6B1 and COX4I2 and COX6A1

Subsystem: Oxidative phosphorylation